# Cardiolipin Biosynthesis CL(10:0/17:0/i-18:0/18:2(9Z,11Z)) (SMP0178534)

Organism: Homo sapiens
Category: Metabolic

## Reactions among these elements
1. Dihydroxyacetone phosphate + NADH => Glycerol 3-phosphate + NAD; enzyme: Glycerol-3-phosphate dehydrogenase [NAD(+)], cytoplasmic (GPD1)
2. Decanoyl-CoA + Glycerol 3-phosphate => Coenzyme A + LysoPA(10:0/0:0); enzyme: Glycerol-3-phosphate acyltransferase (GPAM), glycerol-3-phosphate acyltransferase
3. LysoPA(10:0/0:0) + Heptadecanoyl-CoA => Coenzyme A + PA(10:0/17:0); enzyme: 1-Acyl-sn-glycerol-3-phosphate acyltransferase epsilon

## Proteins
Glycerol-3-phosphate dehydrogenase [NAD(+)], cytoplasmic (GPD1, P21695); 1-Acyl-sn-glycerol-3-phosphate acyltransferase epsilon (AGPAT5, Q9NUQ2); Phosphatidate cytidylyltransferase 2 (CDS2, O95674); CDP-diacylglycerol--glycerol-3-phosphate 3-phosphatidyltransferase, mitochondrial (PGS1, Q32NB8); Phosphatidylglycerophosphatase and protein-tyrosine phosphatase 1 (PTPMT1, Q8WUK0); Cardiolipin synthase (CRLS1, Q9UJA2); Glycerol-3-phosphate acyltransferase

## Genes in the diagram
GPAM

## Metabolites
CDP-DG(i-18:0/18:2(9Z,11Z)); Coenzyme A; Cytidine monophosphate; Cytidine triphosphate; Decanoyl-CoA; Dihydroxyacetone phosphate; Glycerol 3-phosphate; Heptadecanoyl-CoA; Hydrogen Ion; LysoPA(10:0/0:0); NAD; NADH; PA(10:0/17:0); PG(16:0/16:0); Phosphate; Pyrophosphate; Water

## Description
Cardiolipin (CL) is an important component of the inner mitochondrial membrane where it constitutes about 20% of the total lipid composition. It is essential for the optimal function of numerous enzymes that are involved in mitochondrial energy metabolism (Wikipedia). Cardiolipin biosynthesis occurs mainly in the mitochondria, but there also exists an alternative synthesis route for CDP-diacylglycerol that takes place in the endoplasmic reticulum. This second route may supplement this pathway. All membrane-localized enzymes are coloured dark green in the image. First, dihydroxyacetone phosphate (or glycerone phosphate) from glycolysis is used by the cytosolic enzyme glycerol-3-phosphate dehydrogenase [NAD(+)] to synthesize sn-glycerol 3-phosphate. Second, the mitochondrial outer membrane enzyme glycerol-3-phosphate acyltransferase esterifies an acyl-group to the sn-1 position of sn-glycerol 3-phosphate to form 1-acyl-sn-glycerol 3-phosphate (lysophosphatidic acid or LPA). Third, the enzyme 1-acyl-sn-glycerol-3-phosphate acyltransferase converts LPA into phosphatidic acid (PA or 1,2-diacyl-sn-glycerol 3-phosphate) by esterifying an acyl-group to the sn-2 position of the glycerol backbone. PA is then transferred to the inner mitochondrial membrane to continue cardiolipin synthesis. Fourth, magnesium-dependent phosphatidate cytidylyltransferase catalyzes the conversion of PA into CDP-diacylglycerol. Fifth, CDP-diacylglycerol--glycerol-3-phosphate 3-phosphatidyltransferase synthesizes phosphatidylglycerophosphate (PGP). Sixth, phosphatidylglycerophosphatase and protein-tyrosine phosphatase dephosphorylates PGP to form phosphatidylglycerol (PG). Last, cardiolipin synthase catalyzes the synthesis of cardiolipin by transferring a phosphatidyl group from a second CDP-diacylglycerol to PG. It requires a divalent metal cation cofactor.

## References
PMID 16678169, PMID 21173190, PMID 22409430, PMID 18238778, PMID 16460752, PMID 24549054, PMID 7772607, PMID 14702039, PMID 17974005